Glycerophospholipid metabolism in Legionella lansingensis
Subsystem of 45067.5 (emmamglass/PATHGENN), a genome-scale metabolic model of Legionella lansingensis. It holds 20 reactions and 19 genes.
The model file names no subsystems; reactions are grouped by the subsystem or pathway that their identifiers have in BiGG, VMH, KEGG or MetaCyc, so a group may be only a fragment of its pathway.
Gene identifiers with a prefix, such as pmob:HG718_04955, appear to be sequence matches in KEGG and can belong to other species.

reaction | equation | compartment | EC | gene rule | PMID
S-adenosylmethionine:diacylglycerylhomoserine N-methyltransferase (diacylglyceryl-N,N,N-trimethylhomoserine-forming) | DGHS + 3 S-Adenosyl-L-methionine <-> DGTS + 3 S-Adenosyl-homocysteine + 3 H+ | cytosol | - | pmob:HG718_04955 | -
Phsophatidyl-L-serine carboxy-lyase | H+ + ps_BS <-> CO2 + Phosphatidylethanolamine | cytosol | 4.1.1.65 | llg:44548918_02669 | -
Phosphatidylethanolamine phosphatidohydrolase | Phosphatidylethanolamine + H2O <-> 1,2-diacyl-sn-glycerol 3-phosphate + H+ + Aminoethanol | cytosol | 3.1.4.4 | dwd:DSCW_55880 | -
Phosphatidylcholine phosphatidohydrolase | Lecithin + H2O <-> Choline + H+ + 1,2-diacyl-sn-glycerol 3-phosphate | cytosol | 3.1.4.4 | dwd:DSCW_55880 | -
CDP-diacylglycerol:choline O-phosphatidyltransferase | Choline + CDP-diacylglycerol <-> CMP + H+ + Lecithin | cytosol | 2.7.8.24 | llg:44548918_01204 | -
Phosphatidylcholine 2-acylhydrolase | H2O + Lecithin <-> 2-Lysolecithin + H+ + Fatty acid | cytosol | 3.1.1.4 | sku:Sulku_2659 | -
Phosphatidylcholine 1-acylhydrolase | H2O + Lecithin <-> 3-Lysolecithin + H+ + Fatty acid | cytosol | 3.1.1.32 | sku:Sulku_2659 | -
CTP:phosphatidate cytidyltransferase | CTP + 1,2-diacyl-sn-glycerol 3-phosphate <-> PPi + CDP-diacylglycerol | cytosol | 2.7.7.41 | llg:44548918_00479 | -
CDPdiacylglycerol:sn-glycerol-3-phosphate 3-phosphatidyltransferase | Glycerol-3-phosphate + CDP-diacylglycerol <-> CMP + Phosphatidylglycerophosphate + H+ | cytosol | 2.7.8.5 | vfi:VF_A0094 or llg:44548918_00623 | -
Phosphatidylglycerophosphate phosphohydrolase | H2O + Phosphatidylglycerophosphate <-> Phosphatidylglycerol + Phosphate | cytosol | 3.1.3.27 | llg:44548918_02078 or bme:BMEII1103 or llg:44548918_01821 | -
Cdp-Diacylglycerol:Phosphatidylglycerol 3-Phosphatidyltransferase | CDP-diacylglycerol + Phosphatidylglycerol <-> Cardiolipin + CMP + H+ | cytosol | 2.7.8.- | frp:AX769_01730 or llg:44548918_02523 | -
Phosphatidylethanolamine 2-acylhydrolase | H2O + Phosphatidylethanolamine <-> L-2-Lysophosphatidylethanolamine + Carboxylic acid + H+ | cytosol | 3.1.1.4 | sku:Sulku_2659 | -
Phosphatidylserine 1-acylhydrolase | H2O + ps_BS <-> 2-Acyl-sn-glycero-3-phosphoserine + Carboxylic acid + H+ | cytosol | 3.1.1.32 | sku:Sulku_2659 | -
Phosphatidylethanolamine 1-acylhydrolase | H2O + Phosphatidylethanolamine <-> L-1-Lysophosphatidylethanolamine + Carboxylic acid + H+ | cytosol | 3.1.1.32 | sku:Sulku_2659 | -
Glycerophosphodiester phosphodiesterase (Glycerophosphoethanolamine) | Glycerophosphoethanolamine + H2O -> H+ + Glycerol-3-phosphate + Aminoethanol | cytosol | 3.1.4.2, 3.1.4.46 | llg:44548918_01839 or llg:44548918_02667 | -
RXN-6841 | FAD + Glycerol-3-phosphate <-> Glycerone-phosphate + FADH2 | cytosol | 1.1.5.3, 1.1.99.5 | ccl:Clocl_3405 or llg:44548918_01040 | -
1.1.1.8-RXN | NAD + Glycerol-3-phosphate <-> NADH + H+ + Glycerone-phosphate | cytosol | 1.1.1.8, 1.1.1.94 | llg:44548918_00629 | -
Glycerol-3-Phosphate Dehydrogenase (Nad(P)+)-(Nadp) | NADP + Glycerol-3-phosphate <-> NADPH + H+ + Glycerone-phosphate | cytosol | 1.1.1.94 | llg:44548918_00629 | -
Sn-Glycero-3-Phosphocholine Glycerophosphohydrolase | Glycerophosphocholine + H2O -> H+ + Glycerol-3-phosphate + Choline | cytosol | 3.1.4.2, 3.1.4.46 | llg:44548918_01839 or llg:44548918_02667 | -
Geranylgeranyl Diphosphate:Sn-3-O-(Geranylgeranyl)Glycerol 1-Phosphate Geranylgeranyltransferase | Geranylgeranyl diphosphate + sn-3-O-(Geranylgeranyl)glycerol 1-phosphate -> 2,3-Bis-O-(geranylgeranyl)glycerol 1-phosphate + PPi + H+ | cytosol | 2.5.1.42 | cts:Ctha_2526 | -

Genes: dwd:DSCW_55880, vfi:VF_A0094, llg:44548918_00623, pmob:HG718_04955, llg:44548918_02078, bme:BMEII1103, llg:44548918_01821, llg:44548918_02669, ccl:Clocl_3405, llg:44548918_01040, frp:AX769_01730, llg:44548918_02523, sku:Sulku_2659, llg:44548918_01839, llg:44548918_02667, llg:44548918_00629, llg:44548918_01204, llg:44548918_00479, cts:Ctha_2526